Phenylalanine metabolism in Raoultella planticola ATCC 33531
Subsystem of AGORA 1.03 Raoultella planticola ATCC 33531, a genome-scale metabolic model of Raoultella planticola ATCC 33531. It holds 26 reactions and 33 genes.

reaction | equation | compartment | EC | gene rule | PMID
3-hydroxycinnamate hydroxylase | 3-hydroxycinnamic acid + H+ + NADH + O2 -> 2,3-dihydroxicinnamic acid + H2O + NAD+ | cytosol | 1.14.13.127 | g.242501.CDS.3022 | -
2,3-dihydroxycinnamate 1,2-dioxygenase | 2,3-dihydroxicinnamic acid + O2 -> H+ + 2-hydroxy-6-ketononatrienedioate | cytosol | 1.13.11.16 | g.242501.CDS.3132 | -
2-hydroxy-6-ketononotrienedioate hydrolase | H2O + 2-hydroxy-6-ketononatrienedioate -> Fumarate + H+ + 2-Oxopent-4-enoate | cytosol | 3.7.1.14 | g.242501.CDS.3706 | -
2-oxopent-4-enoate hydratase | H2O + 2-Oxopent-4-enoate -> 4-Hydroxy-2-oxopentanoate | cytosol | 4.2.1.80 | g.242501.CDS.3850 | -
4-hydroxy-2-oxopentanoate aldolase | 4-Hydroxy-2-oxopentanoate -> acetaldehyde + pyruvate | cytosol | 4.1.2, 4.1.2.n4, 4.1.3.39 | g.242501.CDS.3034 or g.242501.CDS.3034 | -
3-(3-hydroxy-phenyl)propionate hydroxylase | 3-(3-hydroxy-phenyl)propionate + H+ + NADH + O2 -> 3-(2,3-Dihydroxyphenyl)propanoate + H2O + NAD+ | cytosol | 1.14.13.127 | g.242501.CDS.3022 | -
2,3-dihydroxypheylpropionate 1,2-dioxygenase | 3-(2,3-Dihydroxyphenyl)propanoate + O2 -> H+ + 2-Hydroxy-6-oxonona-2,4-diene-1,9-dioate | cytosol | 1.13.11.16 | g.242501.CDS.3132 | -
2-hydroxy-6-ketonona-2,4-dienedioic acid hydrolase | H2O + 2-Hydroxy-6-oxonona-2,4-diene-1,9-dioate -> H+ + 2-Oxopent-4-enoate + Succinate | cytosol | 3.7.1.14 | g.242501.CDS.3706 | -
3-deoxy-D-arabino-heptulosonate 7-phosphate synthetase | D-Erythrose 4-phosphate + H2O + Phosphoenolpyruvate -> 2-Dehydro-3-deoxy-D-arabino-heptonate 7-phosphate + phosphate | cytosol | 2.5.1.54 | unknown genes and (g.242501.CDS.4917 or g.242501.CDS.3173 or g.242501.CDS.2640) | -
3-dehydroquinate synthase | 2-Dehydro-3-deoxy-D-arabino-heptonate 7-phosphate -> 3-Dehydroquinate + phosphate | cytosol | 4.2.3.4 | g.242501.CDS.1522 | -
3-dehydroquinate dehydratase, irreversible | 3-Dehydroquinate -> 3-Dehydroshikimate + H2O | cytosol | 4.2.1.10 | g.242501.CDS.248 or g.242501.CDS.1243 | -
shikimate dehydrogenase | 3-Dehydroshikimate + H+ + NADPH <-> NADP+ + Shikimate | cytosol | 1.1.1.25, 1.1.1.282 | (g.242501.CDS.5121 or g.242501.CDS.1375 or g.242501.CDS.3138) or g.242501.CDS.909 | -
shikimate kinase | ATP + Shikimate -> ADP + H+ + Shikimate 5-phosphate | cytosol | 2.7.1.71 | g.242501.CDS.949 or g.242501.CDS.4999 | -
3-phosphoshikimate 1-carboxyvinyltransferase | Phosphoenolpyruvate + Shikimate 5-phosphate <-> 5-O-(1-Carboxyvinyl)-3-phosphoshikimate + phosphate | cytosol | 2.5.1.19 | g.242501.CDS.4447 | -
chorismate synthase | 5-O-(1-Carboxyvinyl)-3-phosphoshikimate -> chorismate + phosphate | cytosol | 4.2.3.5 | g.242501.CDS.2208 | -
L-arogenate:2-oxoglutarate aminotransferase | L-Arogenate + Oxaloacetate <-> L-aspartate(1-) + Prephenate | cytosol | - | g.242501.CDS.170 or (g.242501.CDS.3146 or g.242501.CDS.4138) | -
prephenate dehydratase | H+ + Prephenate -> CO2 + H2O + keto-phenylpyruvate | cytosol | 4.2.1.51, 4.2.1.91 | g.242501.CDS.2417 or g.242501.CDS.2920 | -
Phenylalanine Transaminase | 2-Oxoglutarate + L-phenylalanine <-> L-glutamate(1-) + keto-phenylpyruvate | cytosol | 2.6.1.1, 2.6.1.5, 2.6.1.57 | g.242501.CDS.170 or (g.242501.CDS.2057 and unknown gene) | -
Phenylpyruvate:Oxygen Oxidoreductase (Hydroxylating, Decarboxylating) | O2 + keto-phenylpyruvate -> 2-Hydroxyphenylacetate + CO2 | cytosol | 1.13.11.27 | (g.242501.CDS.3310 or g.242501.CDS.3373) or (g.242501.CDS.3310 or g.242501.CDS.3373) | -
Melilotate 3-monooxygenase | H+ + Melilotate + NADH + O2 -> 3-(2,3-Dihydroxyphenyl)propanoate + H2O + NAD+ | cytosol | - | g.242501.CDS.3022 | -
L-Phenylalanine Carboxy-Lyase | H+ + L-phenylalanine -> CO2 + 2-phenylethanaminium | cytosol | 4.1.1.28, 4.1.1.53 | g.242501.CDS.99 | -
Quinate:pyrroloquinoline-quinone 5-oxidoreductase | Pyrroloquinoline-quinone + Quinate -> 3-Dehydroquinate + Reduced pyrroloquinoline-quinone | cytosol | 1.1.5.8, 1.1.99.25 | g.242501.CDS.3319 or g.242501.CDS.3041 or g.242501.CDS.3648 | -
Phenylacetaldehyde:NAD+ Oxidoreductase Phenylalanine Metabolism Styrene Degradation | H2O + NAD+ + phenylacetaldehyde -> 2 H+ + NADH + phenylacetate | cytosol | - | g.242501.CDS.3060 | -
Phenylacetate Coenzyme A Ligase | ATP + CoA + phenylacetate -> AMP + phenylacetyl-CoA(4-) + Diphosphate | cytosol | 6.2.1.30 | g.242501.CDS.3708 | -
predicted multicomponent oxygenase/reductase subunit for phenylacetic acid degradation | H2O + O2 + phenylacetyl-CoA(4-) -> cis-dihydrodiol derivative of phenylacetyl-CoA | cytosol | - | - | -
Beta-ketoadipyl-CoA thiolase | CoA + cis-dihydrodiol derivative of phenylacetyl-CoA + H2O -> Acetyl-CoA + 3-hydroxyadipyl-CoA | cytosol | - | - | -